Cardiolipin Biosynthesis CL(8:0/11:0/i-13:0/i-20:0) (SMP0226836)

Organism: Homo sapiens
Category: Metabolite Pathway / Metabolic

Description:
Cardiolipin (CL) is an important component of the inner mitochondrial membrane where it constitutes about 20% of the total lipid composition. It is essential for the optimal function of numerous enzymes that are involved in mitochondrial energy metabolism (Wikipedia). Cardiolipin biosynthesis occurs mainly in the mitochondria, but there also exists an alternative synthesis route for CDP-diacylglycerol that takes place in the endoplasmic reticulum. This second route may supplement this pathway. All membrane-localized enzymes are coloured dark green in the image. First, dihydroxyacetone phosphate (or glycerone phosphate) from glycolysis is used by the cytosolic enzyme glycerol-3-phosphate dehydrogenase [NAD(+)] to synthesize sn-glycerol 3-phosphate. Second, the mitochondrial outer membrane enzyme glycerol-3-phosphate acyltransferase esterifies an acyl-group to the sn-1 position of sn-glycerol 3-phosphate to form 1-acyl-sn-glycerol 3-phosphate (lysophosphatidic acid or LPA). Third, the enzyme 1-acyl-sn-glycerol-3-phosphate acyltransferase converts LPA into phosphatidic acid (PA or 1,2-diacyl-sn-glycerol 3-phosphate) by esterifying an acyl-group to the sn-2 position of the glycerol backbone. PA is then transferred to the inner mitochondrial membrane to continue cardiolipin synthesis. Fourth, magnesium-dependent phosphatidate cytidylyltransferase catalyzes the conversion of PA into CDP-diacylglycerol. Fifth, CDP-diacylglycerol--glycerol-3-phosphate 3-phosphatidyltransferase synthesizes phosphatidylglycerophosphate (PGP). Sixth, phosphatidylglycerophosphatase and protein-tyrosine phosphatase dephosphorylates PGP to form phosphatidylglycerol (PG). Last, cardiolipin synthase catalyzes the synthesis of cardiolipin by transferring a phosphatidyl group from a second CDP-diacylglycerol to PG. It requires a divalent metal cation cofactor.

Proteins:
Glycerol-3-phosphate dehydrogenase [NAD(+)], cytoplasmic (GPD1, P21695); 1-Acyl-sn-glycerol-3-phosphate acyltransferase epsilon (AGPAT5, Q9NUQ2); Phosphatidate cytidylyltransferase 2 (CDS2, O95674); CDP-diacylglycerol--glycerol-3-phosphate 3-phosphatidyltransferase, mitochondrial (PGS1, Q32NB8); Phosphatidylglycerophosphatase and protein-tyrosine phosphatase 1 (PTPMT1, Q8WUK0); Cardiolipin synthase (CRLS1, Q9UJA2); Glycerol-3-phosphate acyltransferase

Genes in the diagram:
GPAM

Metabolites:
CDP-DG(i-13:0/i-20:0); Coenzyme A; Cytidine monophosphate; Cytidine triphosphate; Dihydroxyacetone phosphate; Glycerol 3-phosphate; Hydrogen Ion; LysoPA(8:0/0:0); NAD; NADH; Octanoyl-CoA; PG(16:0/16:0); Phosphate; Pyrophosphate; Undecanoyl-CoA; Water

Reactions among these elements:
1. Dihydroxyacetone phosphate + NADH => Glycerol 3-phosphate + NAD; catalyst: Glycerol-3-phosphate dehydrogenase [NAD(+)], cytoplasmic (GPD1)
2. Octanoyl-CoA + Glycerol 3-phosphate => Coenzyme A + LysoPA(8:0/0:0); catalyst: Glycerol-3-phosphate acyltransferase (GPAM)

References:
PMID 16678169, PMID 21173190, PMID 22409430, PMID 18238778, PMID 16460752, PMID 24549054, PMID 7772607, PMID 14702039, PMID 17974005